Glyoxylate and dicarboxylate metabolism in Corynebacterium pseudotuberculosis 3/99-5
Subsystem of Path2Models BMID000000140262, a genome-scale metabolic model of Corynebacterium pseudotuberculosis 3/99-5. It holds 21 reactions and 29 genes.
The model assigns no subsystems; reactions are grouped by the KEGG pathway of their KEGG reaction, so a group may be only a fragment of its pathway. Arrows are two-way because the pipeline did not curate directions.

1. isocitrate hydro-lyase (cis-aconitate-forming), EC 4.2.1.3
   H2O + cis-aconitate(3-) ⇌ isocitrate(3-)  (intracellular)
   Genes: Cp3995_1101

2. citrate hydro-lyase (cis-aconitate-forming), EC 4.2.1.3, 4.2.1.4
   H2O + cis-aconitate(3-) ⇌ citrate  (intracellular)
   Genes: Cp3995_1101 or MetaCyc_GJTM_1134_MONOMER

3. acetyl-CoA:oxaloacetate C-acetyltransferase (thioester-hydrolysing), EC 2.3.3.1, 2.3.3.3, 4.1.3.7
   H2O + acetyl-CoA(4-) + oxaloacetate ⇌ H(+) + CoA + citrate  (intracellular)
   Genes: Cp3995_0614 or Cp3995_0662 or Cp3995_1183 or MetaCyc_GJTM_634_MONOMER

4. L-Glutamate:ammonia ligase (ADP-forming), EC 6.3.1.2
   H(+) + L-glutamine zwitterion + ADP + phosphate ⇌ NH4(+) + ATP + L-glutamate  (intracellular)
   Genes: Cp3995_1484 or Cp3995_1524 or MetaCyc_GJTM_1522_MONOMER or MetaCyc_GJTM_1562_MONOMER

5. glycine synthase, EC 1.4.4.2, 1.8.1.4, 2.1.2.10
   glycine + (6S)-5,6,7,8-tetrahydrofolate + NAD(+) ⇌ NADH(2-) + CO(2) + NH4(+) + (6R)-5,10-methylenetetrahydrofolate  (intracellular)
   Genes: Cp3995_1478 or Cp3995_1477 or MetaCyc_GJTM_1514_MONOMER

6. 5,10-Methylenetetrahydrofolate:glycine hydroxymethyltransferase, EC 2.1.2.1
   (6R)-5,10-methylenetetrahydrofolate + H2O + glycine ⇌ L-serine + (6S)-5,6,7,8-tetrahydrofolate  (intracellular)
   Genes: Cp3995_0740 or Cp3995_1477 or MetaCyc_GJTM_763_MONOMER

7. L-Serine:glyoxylate aminotransferase, EC 2.6.1.45
   L-serine + glyoxylate ⇌ glycine + 3-hydroxypyruvate  (intracellular)
   Genes: Cp3995_0740

8. D-Glycerate:NADP+ 2-oxidoreductase, EC 1.1.1.79, 1.1.1.81, 1.1.1.92
   H(+) + 3-hydroxypyruvate + NADPH ⇌ D-glycerate + NADP(+)  (intracellular)
   Genes: MetaCyc_GJTM_1661_MONOMER

9. ATP:(R)-glycerate 3-phosphotransferase, EC 2.7.1.31
   H(+) + 3-phospho-D-glycerate + ADP ⇌ D-glycerate + ATP  (intracellular)
   Genes: Cp3995_1378 or MetaCyc_GJTM_1416_MONOMER

10. 10-Formyltetrahydrofolate amidohydrolase, EC 3.5.1.10
   H2O + 10-formyltetrahydrofolate(2-) ⇌ H(+) + formate + (6S)-5,6,7,8-tetrahydrofolate  (intracellular)

11. (S)-malate:NAD+ oxidoreductase, EC 1.1.1.299, 1.1.1.37, 1.1.1.38
   H(+) + NADH(2-) + oxaloacetate ⇌ NAD(+) + (S)-malate  (intracellular)
   Genes: Cp3995_1635

12. acetyl-CoA:glyoxylate C-acetyltransferase (thioester-hydrolysing, carboxymethyl-forming), EC 2.3.3.9, 4.1.3.2
   H2O + acetyl-CoA(4-) + glyoxylate ⇌ H(+) + CoA + (S)-malate  (intracellular)

13. (S)-Malate:CoA ligase (ADP-forming), EC 6.2.1.9
   CoA + ATP + (S)-malate ⇌ (S)-malyl-CoA + ADP + phosphate  (intracellular)

14. (3S)-3-carboxy-3-hydroxypropanoyl-CoA glyoxylate-lyase (acetyl-CoA-forming), EC 4.1.3.24
   acetyl-CoA(4-) + glyoxylate ⇌ (S)-malyl-CoA  (intracellular)
   Genes: MetaCyc_GJTM_1216_MONOMER

15. (R)-Methylmalonyl-CoA CoA-carbonylmutase, EC 5.4.99.2
   succinyl-CoA(5-) ⇌ (R)-methylmalonyl-CoA(5-)  (intracellular)
   Genes: Cp3995_1090 or Cp3995_1091

16. Methylmalonyl-CoA epimerase, EC 5.1.99.1
   (R)-methylmalonyl-CoA(5-) ⇌ (S)-methylmalonyl-CoA(5-)  (intracellular)
   Genes: Cp3995_0867

17. Propanoyl-CoA:carbon-dioxide ligase (ADP-forming), EC 6.4.1.3
   H(+) + (S)-methylmalonyl-CoA(5-) + ADP + phosphate ⇌ ATP + bicarbonate + propionyl-CoA(4-)  (intracellular)
   Genes: Cp3995_0494 or Cp3995_0495

18. hydrogen-peroxide:hydrogen-peroxide oxidoreductase, EC 1.11.1.21, 1.11.1.6
   2 H2O + dioxygen ⇌ 2 hydrogen peroxide  (intracellular)
   Genes: Cp3995_0177 or MetaCyc_GJTM_187_MONOMER

19. (2S)-ethylmalonyl-CoA epimerase, EC 5.1.99.1
   (2S)-ethylmalonyl-CoA ⇌ (S)-ethylmalonyl-CoA  (intracellular)
   Genes: Cp3995_0867

20. (3R)-3-Hydroxybutanoyl-CoA hydro-lyase, EC 1.1.1.36, 4.2.1.55
   H2O + crotonoyl-CoA(4-) ⇌ (R)-3-hydroxybutanoyl-CoA(4-)  (intracellular)
   Genes: MetaCyc_GJTM_309_MONOMER

21. 2-Phosphoglycolate phosphohydrolase, EC 3.1.3.18
   H2O + 2-phosphonatoglycolate(3-) ⇌ glycolate + phosphate  (intracellular)
   Genes: MetaCyc_GJTM_1572_MONOMER